One subsystem of Generic genome-scale metabolic model of Homo sapiens (QuantitativeBiology/ai-hackathon-humangem), a genome-scale metabolic model of Homo sapiens: 35 reactions and 59 genes.

- linoleate + O2 -> 9(S)-HPODE in the cytosol. linoleate:oxygen 9-oxidoreductase, no gene assigned. Rhea 30291; KEGG R07057; MetaNetX MNXR110767.
- 9(S)-HPODE + H+ + NADPH <-> 9-hydroxyoctadecadienoate + H2O + NADP+ in the cytosol. prostaglandin-endoperoxide synthase (9(S)-HPODE) (EC 1.14.99.1), encoded by PTGS2 or PTGS1. MetaNetX MNXR205367.
- linoleate + O2 -> 11-HpODE in the cytosol. linoleate:oxygen 11S-oxidoreductase (EC 1.13.11.45), no gene assigned. PMID 11686005. Rhea 18993; KEGG R05718; MetaNetX MNXR103889.
- linoleate + O2 -> 13(S)-HPODE in the cytosol. Linoleate:oxygen 13-oxidoreductase (EC 1.13.11.12, 1.13.11.33), encoded by ALOX15 or ALOX15B. Rhea 22780; KEGG R03626; MetaNetX MNXR145445.
- 13(S)-HPODE + H+ + NADPH -> 13(S)-HODE + H2O + NADP+ in the cytosol. glutathione peroxidase (13(S)-HPODE) (EC 1.11.1.9), encoded by GPX7 or PRDX6 or GPX8 or GPX4 or GPX2 or GPX6 or GPX3 or GPX5 or GPX1. MetaNetX MNXR205368.
- 13(S)-HPODE + H2O <-> 4-hydroperoxy-2-nonenal + nonanoic acid in the cytosol. 13(S)-HPODE hydrolysis, no gene assigned. PMID 11408659, 11686005. MetaNetX MNXR103890.
- 4-hydroperoxy-2-nonenal <-> 4-oxo-2-nonenal + H2O in the cytosol. 4-hydroperoxy-2-nonenal to 4-oxo-2-nonenal conversion, no gene assigned. PMID 11408659, 11686005. MetaNetX MNXR103656.
- 1-hydroperoxy-8-carboxyoctyl-3,4-epoxynon-(2E)-enyl-ether <-> 4-oxo-2-nonenal + azelaic acid + 3 H+ in the cytosol. 1-hydroperoxy-8-carboxyoctyl-3,4... to 4-oxo-2-nonenal conversion, no gene assigned. PMID 11686005, 11408659. MetaNetX MNXR103893.
- 1-hydroperoxy-8-carboxyoctyl-3,4-epoxynon-(2E)-enyl-ether <-> 3,4-epoxynonanal + azelaic acid + H+ in the cytosol. 1-hydroperoxy-8-carboxyoctyl-3,4... to 3,4-epoxynonanal conversion, no gene assigned. PMID 11686005, 11408659. MetaNetX MNXR103892.
- 3,4-epoxynonanal <-> 4-hydroxy-2-nonenal in the cytosol. 3,4-epoxynonanal to 4-hydroxy-2-nonenal conversion, no gene assigned. PMID 11686005, 11408659. MetaNetX MNXR206710.
- 13(S)-HPODE + ferricytochrome C + H+ <-> 13-oxy-radical-octadecadienoate + ferrocytochrome C + H2O in the cytosol. 13(S)-HPODE to 13-oxy-radical-octadecadienoate conversion, no gene assigned.
- 13-oxo-(9Z,11E)-tridecadienoate + pentyl radical <-> 13-oxy-radical-octadecadienoate in the cytosol. 13-oxo-(9Z,11E)-tridecadienoate to 13-oxy-radical-octadecadienoate conversion, no gene assigned. PMID 11742529. MetaNetX MNXR206711.
- 12,13-epoxylinoleic acid-radical <-> 13-oxy-radical-octadecadienoate in the cytosol. 12,13-epoxylinoleic acid-radical to 13-oxy-radical-octadecadienoate conversion, no gene assigned. PMID 11742529.
- 12,13-epoxy-9-alkoxy-(10E)-octadecenoate + ferricytochrome C + H2O <-> 12,13-epoxy-9-hydroperoxy-(10E)-octadecenoate + ferrocytochrome C + H+ in the cytosol. 12,13-epoxy-9-alkoxy-(10E)... to 12,13-epoxy-9-hydroperoxy... conversion, no gene assigned.
- 12,13-epoxy-9-hydroperoxy-(10E)-octadecenoate + monodehydroascorbate <-> 12,13-epoxylinoleic acid-radical + ascorbate + O2 in the cytosol. 12,13-epoxy-9-hydroperoxy... to 12,13-epoxylinoleic acid-radical conversion, no gene assigned. PMID 11742529.
- H+ + linoleate + NADPH + O2 -> 9(10)-EpOME + H2O + NADP+ in the cytosol. unspecific monooxygenase (linoleate) (EC 1.14.14.1), encoded by CYP3A43 or CYP2D6 or CYP3A5 or CYP2E1 or CYP2J2 or CYP1B1 or CYP2C9 or CYP2C8 or CYP1A1 or CYP1A2 or CYP4B1 or CYP2U1 or CYP3A4 or CYP2C19 or CYP2S1 or CYP4F11 or CYP4Z1 or CYP4F12 or CYP4F8 or CYP2B6 or CYP2F1 or CYP2A13 or CYP2A7 or CYP2A6. KEGG R07055; MetaNetX MNXR110765.
- 9(10)-EpOME + H2O <-> 9,10-hydroxyoctadec-12(Z)-enoate in the cytosol. 9(10)-EpOME hydrolase (EC 3.3.2.9, 3.3.2.10), encoded by EPHX2 or EPHX1. PMID 10933884. KEGG R07122; MetaNetX MNXR191190.
- 9,10-hydroxyoctadec-12(Z)-enoate + UDP-glucuronate <-> 9-hydroxy-10-O-D-glucuronoside-(12Z)-octadecenoate + H+ + UDP in the cytosol. glucuronosyltransferase (9,10-hydroxyoctadec-12(Z)-enoate) (EC 2.4.1.17), encoded by UGT2B10 or UGT2A3 or UGT2B28 or UGT3A1 or UGT2B4 or UGT1A6 or UGT3A2 or UGT2B7 or UGT2A1 or UGT2B15 or UGT2B17 or UGT2B11 or UGT1A5 or UGT1A9 or UGT1A1 or UGT1A8 or UGT1A10 or UGT1A3 or UGT1A7 or UGT1A4. PMID 10933884. MetaNetX MNXR103856.
- 10-hydroxy-octadec-(12Z)-enoate-9-beta-D-glucuronide + H+ + UDP <-> 9,10-hydroxyoctadec-12(Z)-enoate + UDP-glucuronate in the cytosol. glucuronosyltransferase (10-hydroxy-octadec-(12Z)-enoate-9-beta-D-glucuronide) (EC 2.4.1.17), encoded by UGT2B10 or UGT2A3 or UGT2B28 or UGT3A1 or UGT2B4 or UGT1A6 or UGT3A2 or UGT2B7 or UGT2A1 or UGT2B15 or UGT2B17 or UGT2B11 or UGT1A5 or UGT1A9 or UGT1A1 or UGT1A8 or UGT1A10 or UGT1A3 or UGT1A7 or UGT1A4. PMID 10933884. MetaNetX MNXR103859.
- 12,13-hydroxyoctadec-9(z)-enoate + UDP-glucuronate <-> 12-hydroxy-13-O-D-glucuronoside-octadec-(9Z)-enoate + H+ + UDP in the cytosol. glucuronosyltransferase (12,13-hydroxyoctadec-9(z)-enoate) (EC 2.4.1.17), encoded by UGT2B10 or UGT2A3 or UGT2B28 or UGT3A1 or UGT2B4 or UGT1A6 or UGT3A2 or UGT2B7 or UGT2A1 or UGT2B15 or UGT2B17 or UGT2B11 or UGT1A5 or UGT1A9 or UGT1A1 or UGT1A8 or UGT1A10 or UGT1A3 or UGT1A7 or UGT1A4. PMID 10933884. MetaNetX MNXR103855.
- 12,13-hydroxyoctadec-9(z)-enoate + UDP-glucuronate <-> 12-O-D-glucuronoside-13-hydroxyoctadec-(9Z)-enoate + H+ + UDP in the cytosol. glucuronosyltransferase (12,13-hydroxyoctadec-9(z)-enoate) (EC 2.4.1.17), encoded by UGT2B10 or UGT2A3 or UGT2B28 or UGT3A1 or UGT2B4 or UGT1A6 or UGT3A2 or UGT2B7 or UGT2A1 or UGT2B15 or UGT2B17 or UGT2B11 or UGT1A5 or UGT1A9 or UGT1A1 or UGT1A8 or UGT1A10 or UGT1A3 or UGT1A7 or UGT1A4. PMID 10933884. MetaNetX MNXR103858.
- H+ + linoleate + NADPH + O2 -> 9(10)-EpOME + H2O + NADP+ in the endoplasmic reticulum. unspecific monooxygenase (linoleate) (EC 1.14.14.1), encoded by CYP3A43 or CYP2D6 or CYP3A5 or CYP2E1 or CYP2J2 or CYP1B1 or CYP2C9 or CYP2C8 or CYP1A1 or CYP1A2 or CYP4B1 or CYP2U1 or CYP3A4 or CYP2C19 or CYP2S1 or CYP4F11 or CYP4Z1 or CYP4F12 or CYP4F8 or CYP2B6 or CYP2F1 or CYP2A13 or CYP2A7 or CYP2A6. KEGG R07055; MetaNetX MNXR110765.
- 9(10)-EpOME + H2O <-> 9,10-hydroxyoctadec-12(Z)-enoate in the endoplasmic reticulum. 9(10)-EpOME hydrolase (EC 3.3.2.9, 3.3.2.10), encoded by EPHX2 or EPHX1. PMID 10933884. KEGG R07122; MetaNetX MNXR191190.
- 9,10-hydroxyoctadec-12(Z)-enoate + UDP-glucuronate -> 9-hydroxy-10-O-D-glucuronoside-(12Z)-octadecenoate + H+ + UDP in the endoplasmic reticulum. glucuronosyltransferase (9,10-hydroxyoctadec-12(Z)-enoate) (EC 2.4.1.17), encoded by UGT2B10 or UGT2A3 or UGT2B28 or UGT3A1 or UGT2B4 or UGT1A6 or UGT3A2 or UGT2B7 or UGT2A1 or UGT2B15 or UGT2B17 or UGT2B11 or UGT1A5 or UGT1A9 or UGT1A1 or UGT1A8 or UGT1A10 or UGT1A3 or UGT1A7 or UGT1A4. PMID 10933884. MetaNetX MNXR103856.
- 9,10-hydroxyoctadec-12(Z)-enoate + UDP-glucuronate -> 10-hydroxy-octadec-(12Z)-enoate-9-beta-D-glucuronide + H+ + UDP in the endoplasmic reticulum. glucuronosyltransferase (9,10-hydroxyoctadec-12(Z)-enoate) (EC 2.4.1.17), encoded by UGT2B10 or UGT2A3 or UGT2B28 or UGT3A1 or UGT2B4 or UGT1A6 or UGT3A2 or UGT2B7 or UGT2A1 or UGT2B15 or UGT2B17 or UGT2B11 or UGT1A5 or UGT1A9 or UGT1A1 or UGT1A8 or UGT1A10 or UGT1A3 or UGT1A7 or UGT1A4. PMID 10933884. MetaNetX MNXR103859.
- H+ + linoleate + NADPH + O2 -> 12(13)-EpOME + H2O + NADP+ in the cytosol. unspecific monooxygenase (linoleate) (EC 1.14.14.1), encoded by CYP3A43 or CYP2D6 or CYP3A5 or CYP2E1 or CYP2J2 or CYP1B1 or CYP2C9 or CYP2C8 or CYP1A1 or CYP1A2 or CYP4B1 or CYP2U1 or CYP3A4 or CYP2C19 or CYP2S1 or CYP4F11 or CYP4Z1 or CYP4F12 or CYP4F8 or CYP2B6 or CYP2F1 or CYP2A13 or CYP2A7 or CYP2A6. KEGG R07056; MetaNetX MNXR110766.
- 12(13)-EpOME + H2O <-> 12,13-hydroxyoctadec-9(z)-enoate in the cytosol. microsomal epoxide hydrolase (12(13)-EpOME) (EC 3.3.2.9, 3.3.2.10), encoded by EPHX2 or EPHX1. PMID 10933884. Rhea 44036; KEGG R07121; MetaNetX MNXR103853.
- H+ + linoleate + NADPH + O2 -> 12(13)-EpOME + H2O + NADP+ in the endoplasmic reticulum. unspecific monooxygenase (linoleate) (EC 1.14.14.1), encoded by CYP3A43 or CYP2D6 or CYP3A5 or CYP2E1 or CYP2J2 or CYP1B1 or CYP2C9 or CYP2C8 or CYP1A1 or CYP1A2 or CYP4B1 or CYP2U1 or CYP3A4 or CYP2C19 or CYP2S1 or CYP4F11 or CYP4Z1 or CYP4F12 or CYP4F8 or CYP2B6 or CYP2F1 or CYP2A13 or CYP2A7 or CYP2A6. KEGG R07056; MetaNetX MNXR110766.
- 12(13)-EpOME + H2O <-> 12,13-hydroxyoctadec-9(z)-enoate in the endoplasmic reticulum. microsomal epoxide hydrolase (12(13)-EpOME) (EC 3.3.2.9, 3.3.2.10), encoded by EPHX2 or EPHX1. PMID 10933884. Rhea 44036; KEGG R07121; MetaNetX MNXR103853.
- 12,13-hydroxyoctadec-9(z)-enoate + UDP-glucuronate -> 12-hydroxy-13-O-D-glucuronoside-octadec-(9Z)-enoate + H+ + UDP in the endoplasmic reticulum. glucuronosyltransferase (12,13-hydroxyoctadec-9(z)-enoate) (EC 2.4.1.17), encoded by UGT2B10 or UGT2A3 or UGT2B28 or UGT3A1 or UGT2B4 or UGT1A6 or UGT3A2 or UGT2B7 or UGT2A1 or UGT2B15 or UGT2B17 or UGT2B11 or UGT1A5 or UGT1A9 or UGT1A1 or UGT1A8 or UGT1A10 or UGT1A3 or UGT1A7 or UGT1A4. PMID 10933884. MetaNetX MNXR103855.
- 12,13-hydroxyoctadec-9(z)-enoate + UDP-glucuronate -> 12-O-D-glucuronoside-13-hydroxyoctadec-(9Z)-enoate + H+ + UDP in the endoplasmic reticulum. glucuronosyltransferase (12,13-hydroxyoctadec-9(z)-enoate) (EC 2.4.1.17), encoded by UGT2B10 or UGT2A3 or UGT2B28 or UGT3A1 or UGT2B4 or UGT1A6 or UGT3A2 or UGT2B7 or UGT2A1 or UGT2B15 or UGT2B17 or UGT2B11 or UGT1A5 or UGT1A9 or UGT1A1 or UGT1A8 or UGT1A10 or UGT1A3 or UGT1A7 or UGT1A4. PMID 10933884. MetaNetX MNXR103858.
- 12,13-epoxy-9-alkoxy-(10E)-octadecenoate + H+ <-> octanoate radical + trans-4,5-epoxy-(2E)-decenal in the cytosol. 12,13-epoxy-9-alkoxy-(10E)-octadecenoate to octanoate radical conversion, no gene assigned. PMID 11742529.
- 12,13-epoxy-9-alkoxy-(10E)-octadecenoate + H2O -> 9,10-12,13-diepoxy-octadecanoate + hydroxide in the cytosol. 12,13-epoxy-9-alkoxy-(10E)-octadecenoate hydrolysis, no gene assigned. PMID 11686005, 11408659.
- 9,10-12,13-diepoxy-octadecanoate + O2 -> 1-hydroperoxy-8-carboxyoctyl-3,4-epoxynon-(2E)-enyl-ether in the cytosol. 9,10-12,13-diepoxy-octadecanoate to 1-hydroperoxy-8-carboxyoctyl... conversion, no gene assigned. PMID 11686005, 11408659. MetaNetX MNXR206709.
- 9,10-12,13-diepoxy-octadecanoate -> 12,13-epoxy-9-alkoxy-(10E)-octadecenoate + H+ in the cytosol. enoyl-CoA hydratase (9,10-12,13-diepoxy-octadecanoate) (EC 4.2.1.17), no gene assigned. PMID 11408659, 11686005.

Genes: PTGS2, PTGS1, ALOX15, ALOX15B, GPX7, PRDX6, GPX8, GPX4, GPX2, GPX6, GPX3, GPX5, GPX1, CYP3A43, CYP2D6, CYP3A5, CYP2E1, CYP2J2, CYP1B1, CYP2C9, CYP2C8, CYP1A1, CYP1A2, CYP4B1, CYP2U1, CYP3A4, CYP2C19, CYP2S1, CYP4F11, CYP4Z1, CYP4F12, CYP4F8, CYP2B6, CYP2F1, CYP2A13, CYP2A7, CYP2A6, EPHX2, EPHX1, UGT2B10, UGT2A3, UGT2B28, UGT3A1, UGT2B4, UGT1A6, UGT3A2, UGT2B7, UGT2A1, UGT2B15, UGT2B17, UGT2B11, UGT1A5, UGT1A9, UGT1A1, UGT1A8, UGT1A10, UGT1A3, UGT1A7, UGT1A4

Subsystem: Linoleate metabolism